One carbon pool by folate in Ligilactobacillus ceti DSM 22408
Subsystem of Lactobacillus ceti DSM 22408 (Tjmoutinho/Lactobacillus), a genome-scale metabolic model of Ligilactobacillus ceti DSM 22408. It holds 8 reactions and 5 genes.
The model file names no subsystems; reactions are grouped by the subsystem or pathway that their identifiers have in BiGG, VMH, KEGG or MetaCyc, so a group may be only a fragment of its pathway.

- NADP + 5-10-Methylenetetrahydrofolate ⇌ NADPH + 5-10-Methenyltetrahydrofolate in the cytosol. 5,10-methylenetetrahydrofolate:NADP+ oxidoreductase (EC 1.5.1.5), encoded by 1122146_._3_._peg_._376 and 1122146_._3_._peg_._376.
- H2O + 5-10-Methenyltetrahydrofolate ⇌ H+ + 10-Formyltetrahydrofolate in the cytosol. 5,10-Methenyltetrahydrofolate 5-hydrolase(decyclizing) (EC 3.5.4.9), encoded by 1122146_._3_._peg_._552 or (1122146_._3_._peg_._376 and 1122146_._3_._peg_._376).
- ATP + Formate + Tetrahydrofolate ⇌ ADP + Phosphate + 10-Formyltetrahydrofolate in the cytosol. Formate:tetrahydrofolate ligase (ADP-forming) (EC 6.3.4.3), encoded by 1122146_._3_._peg_._552.
- L-Glutamate + 5-Formyltetrahydrofolate ⇌ H+ + Tetrahydrofolate + N-Formyl-L-glutamate in the cytosol. 5-Formyltetrahydrofolate:L-glutamate N-formiminotransferase (EC 2.1.2.5), encoded by 1122146_._3_._peg_._289.
- NADP + Tetrahydrofolate ⇌ NADPH + H+ + Dihydrofolate in the cytosol. 5,6,7,8-Tetrahydrofolate:NADP+ oxidoreductase (EC 1.5.1.3), encoded by 1122146_._3_._peg_._481.
- NADP + Dihydrofolate ⇌ NADPH + H+ + Folate in the cytosol. Dihydrofolate:NADP+ oxidoreductase (EC 1.5.1.3), encoded by 1122146_._3_._peg_._481.
- ATP + 5-Formyltetrahydrofolate → ADP + Phosphate + 5-10-Methenyltetrahydrofolate in the cytosol. 5-Formyltetrahydrofolate cyclo-ligase (ADP-forming) (EC 6.3.3.2), encoded by 1122146_._3_._peg_._276.
- NADPH + H+ + 5-10-Methylenetetrahydrofolate → NADP + 5-Methyltetrahydrofolate in the cytosol. 5-methyltetrahydrofolate:NADP+ oxidoreductase (EC 1.5.1.20), no gene assigned.